1261057.4 (emmamglass/bacterialvaginosis_interactions): Sphingolipid metabolism
Organism: Gardnerella vaginalis JCP7275
5 reactions and 6 genes.
The model file names no subsystems; reactions are grouped by the subsystem or pathway that their identifiers have in BiGG, VMH, KEGG or MetaCyc, so a group may be only a fragment of its pathway.
Gene identifiers with a prefix, such as vir:X953_15095, appear to be sequence matches in KEGG and can belong to other species.

- Sulfatide + H2O <-> Sulfate + H+ + Cerebroside in the cytosol. Sulfatide sulfohydrolase (EC 3.1.6.1, 3.1.6.8), encoded by vir:X953_15095.
- Cerebroside + 5-acetamido-3,5-dideoxy-D-glycero-beta-D-galacto-non-2-ulopyranosonate <-> H2O + GM4 in the cytosol. Acylneuraminyl hydrolase (EC 3.2.1.18), encoded by erm:EYR00_12930 or gvg:HMPREF0421_20186.
- Digalactosylceramide + H2O <-> beta D-Galactose + Cerebroside in the cytosol. Digalactosylceramide galactohydrolase (EC 3.2.1.22), encoded by bcor:BCOR_0138.
- LacCer + H2O <-> alpha-D-Galactose + Glucocerebroside in the cytosol. R06099 (EC 3.2.1.23), encoded by alus:STSP2_02529 or gvg:HMPREF0421_20100.
- Sphinganine 1-phosphate <-> Phosphoethanolamine + Hexadecanal in the cytosol. Sphinganine-1-phosphate pamlmitaldehyde-lyase (EC 4.1.2.27), no gene assigned.